74426.49 (emmamglass/PATHGENN): Reactions with no subsystem
Organism: Collinsella aerofaciens
92 reactions and 95 genes.
Identifiers like caer:CSV91_09515 are KEGG genes, often of other species, which seem to stand in for this genome's matching genes.

1. 6-Phospho-Beta-D-Glucosyl-(1->4)-D-Glucose 6-Phosphoglucohydrolase (rxn15078_c), EC 3.2.1.86
   cellobiose 6-phoshate + H2O <=> beta-D-Glucose + beta-D-Glucose 6-phosphate  (cytosol)
   Genes: caer:CSV91_09515 or caer:CSV91_07815 or caer:CSV91_07785 or caer:CSV91_08230 or caer:CSV91_08375 or caer:CSV91_06455

2. R08125 (rxn15724_c), EC 3.5.-.-
   Fructoselysine 6-phosphate + H2O <=> D-Lysine + beta-D-Glucose 6-phosphate  (cytosol)
   Genes: beo:BEH_13940 or alf:CFBP5473_24040 or bacq:DOE78_04960 or ppm:PPSC2_08130 or cgo:Corgl_0706 or caer:CSV91_08815

3. Udp-N-Acetyl-D-Galactosamine:D-Glucuronyl-N-Acetyl-1,3-Beta-D-Galactosaminylproteoglycan Beta-1,4-N-Acetylgalactosaminyltransferase (rxn06741_c), EC 2.4.1.175
   D-Glucuronyl-N-acetyl-1,3-beta-D-galactosaminylproteoglycan + UDP-N-acetyl-D-galactosamine <=> N-Acetyl-beta-D-galactosaminyl-1,4-beta-D-glucuronyl-N-acetyl-1,3- beta-D-galactosaminylproteoglycan + UDP  (cytosol)
   Genes: cph:Cpha266_2341 or this:HZT40_01845

4. acetyl-CoA:phosphinothricin N-acetyltransferase (rxn15875_c), EC 2.3.1.183
   L-2-Amino-4-(hydroxymethylphosphinyl)butanoate + Acetyl-CoA <=> N-Acetylphinothricin + CoA + H+  (cytosol)
   Genes: ag:CAA35093

5. Pled (rxn26310_c), EC 2.7.7.65
   2 GTP <=> cdiGMP + 2 PPi + 2 H+  (cytosol)
   Genes: wsu:WS0344 or vgo:GJW-30_1_02750 or rpod:E0E05_07375 or ddf:DEFDS_0225 or cpaf:C6V80_04745 or afw:Anae109_2257 or pcay:FRD00_14370 or gph:GEMMAAP_03145 or daf:Desaf_1648 or phc:BBI08_11035 or mgm:Mmc1_2943 or cdrk:B9W14_09790 or psin:CAK95_22000 or gba:J421_2715 or saci:Sinac_6650

6. 3'(2'),5'-BISPHOSPHATE-NUCLEOTIDASE-RXN (rxn32810_c), EC 3.1.3.7
   Adenosine 3-5-bisphosphate + H2O => Phosphate + AMP  (cytosol)
   Genes: dat:HRM2_10850 or abao:BEQ56_10805 or caer:CSV91_02250 or kst:KSMBR1_2007

7. ATP:adenylylsulfate 3'-phosphotransferase (rxn03372_c), EC 2.7.1.25
   Adenylylselenate + ATP <=> 3'-Phosphoadenylylselenate + ADP + H+  (cytosol)
   Genes: brj:BKD03_09870 or pmob:HG718_01310 or nmv:NITMOv2_0338 or brq:CIT40_27720 or nha:Nham_3564 or kna:B0W47_02390 or ksc:CD178_02331 or rpe:RPE_1761

8. 3-Methyl-2-Oxobutanoate:Lipoamide Oxidoreductase(Decarboxylating And Acceptor-2-Methylpropanoylating) (rxn30541_c), EC 1.2.4.4
   3-Methyl-2-oxobutanoate + Lipoamide + H+ => S-(2-Methylpropionyl)-dihydrolipoamide + CO2  (cytosol)
   Genes: sta:STHERM_c19760

9. 2-oxoisovalerate dehydrogenase, putative / 3-methyl-2-oxobutanoate dehydrogenase, putative / branched-chain alpha-keto acid dehydrogenase E1 alpha subunit, putative (rxn31250_c), EC 1.2.4.4
   2-Oxo-3-methylvalerate + H+ + Lipoamide <=> S-(2-Methylbutanoyl)-dihydrolipoamide + CO2  (cytosol)
   Genes: sta:STHERM_c19760

10. tRNA-guanine:queuine tRNA-ribosyltransferase (rxn06485_c), EC 2.4.2.29
   Base Q + tRNA guanine <=> tRNA queuine + Guanine  (cytosol)
   Genes: psf:PSE_3210 or caer:CSV91_04255

11. Udp Glucose Nad 6 Oxidoreductase (rxn31394_c)
   H2O + NAD + UDP-glucose => NADH + 4 H+ + UDPglucuronate  (cytosol)
   Genes: gpa:GPA_17490

12. Alpha-D-Glucuronate:N-Acetyl-Beta-D-Galactosaminyl-(1->4)-Beta-D-Glucuronosyl-Proteoglycan 3-Beta-Glucuronosyltransferase (rxn07241_c), EC 2.4.1.226
   N-Acetyl-beta-D-galactosaminyl-(1->4)-beta-D- glucuronosylproteoglycan + UDPglucuronate <=> beta-D-Glucuronosyl-(1->3)-N-acetyl-beta-D-galactosaminyl-(1->4)- beta-D-glucuronosylproteoglycan + UDP  (cytosol)
   Genes: cph:Cpha266_2341 or this:HZT40_01845

13. Glycodeoxycholate amidohydrolase (rxn03094_c), EC 3.5.1.24
   Glycodeoxycholate + H2O <=> Deoxycholate + Glycine  (cytosol)
   Genes: sro:Sros_5941 or btp:D805_0402

14. Protein biosynthesis (protein_rxn)
   0.05 L-Tryptophan + 0.5 L-Alanine + 0.25 L-Arginine + 0.5 L-Asparagine + 0.5 L-Aspartate + 0.05 L-Cysteine + 0.25 L-Glutamine + 0.5 L-Glutamate + 0.5 Glycine + 0.05 L-Histidine + 0.5 L-Isoleucine + 0.5 L-Leucine + 0.5 L-Lysine + 0.25 L-Methionine + 0.5 L-Phenylalanine + 0.25 L-Proline + 0.5 L-Serine + 0.5 L-Threonine + 0.25 L-Tyrosine + 0.5 L-Valine + H2O + 20 ATP => Protein biosynthesis + 20 ADP + 20 Phosphate  (cytosol)

15. Biomass Reaction (biomass_GmPos)
   0.4 Protein biosynthesis + 0.15 RNA transcription + 0.05 DNA replication + 0.05 Lipid + 0.2 Cell Wall polymer + 0.2 Cofactor Pool + 20 H2O + 20 ATP => Biomass + 20 ADP + 20 Phosphate  (cytosol)

16. Taurodeoxycholate amidohydrolase (rxn03095_c), EC 3.5.1.24
   Taurodeoxycholate + H2O <=> Taurine + Deoxycholate  (cytosol)
   Genes: sro:Sros_5941 or btp:D805_0402

17. N-Acetylmuramoyl-Ala amidohydrolase (rxn02875_c), EC 3.5.1.28
   N-Acetylmuramoyl-Ala + H2O <=> N-Acetyl-D-muramoate + L-Alanine  (cytosol)
   Genes: btn:BTF1_24545 or mfun:GXM21_11215 or cth:Cthe_0605 or erz:ER308_10870

18. Histidinol dehydrogenase (rxn28381_c), EC 1.1.1.23
   H2O + 2 NAD + L-Histidinol <=> 2 NADH + 3 H+ + L-Histidine  (cytosol)
   Genes: tpi:TREPR_3204 or caer:CSV91_06655

19. O3-Acetyl-L-serine acetate-lyase (adding hydrogen sulfide) (rxn33241_c), EC 2.5.1.47, 2.5.1.49
   H2S2O3 + O-Acetyl-L-serine + trdrd <=> Sulfite + trdox + Acetate + H+ + L-Cysteine  (cytosol)
   Genes: aeq:AEQU_1955 or caer:CSV91_04475 or caer:CSV91_01095 or caer:CSV91_01745

20. Hydrogen Sulfide Nadp Oxidoreductase (rxn31408_c)
   3 H2O + NADP + H2S <=> NADPH + 5 H+ + Sulfite  (cytosol)

21. O-Succinylhomoserine (Thiol)-Lyase (rxn32907_c), EC 2.5.1.48
   L-Cysteine + O-Succinyl-L-homoserine => Cystathionine + Succinate + H+  (cytosol)
   Genes: cgo:Corgl_0816

22. Cyanoglycoside glucohydrolase (rxn32425_c), EC 3.2.1.21
   Cyanoglycoside + H2O <=> Cyanohydrin + D-Glucose  (cytosol)
   Genes: psei:GCE65_08370 or noa:BKM31_32915 or now:GBF35_11770

23. B-Galactosidase (rxn29965_c), EC 3.2.1.108, 3.2.1.23
   Galactose + D-Glucose => LACT + H2O  (cytosol)
   Genes: pms:KNP414_06207 or lrs:PX52LOC_03356

24. NADH:(quinone-acceptor) oxidoreductase (rxn06429_c), EC 1.6.5.2
   Vitamin K + NADH + H+ <=> Reduced Vitamin K + NAD  (cytosol)
   Genes: dbr:Deba_1858 or bast:BAST_0900

25. [enzyme]-S-sulfanylcysteine:tRNA-uridine sulfurtransferase(ATP-hydrolysing) (rxn14132_c), EC 2.8.1.4
   tRNA uridine + C15812 + ATP <=> tRNA containing s2U + C15811 + PPi + AMP  (cytosol)
   Genes: caer:CSV91_04480

26. (FeFe)-hydrogenase (rxn35454_c), EC 1.12.7.2, 1.12.99.-
   2 H+ + 2 Reducedferredoxin <=> 2 Oxidizedferredoxin + H2  (cytosol)
   Genes: the:GQS_07470 or emi:Emin_1130 or chiz:HQ393_09295 or mfo:Metfor_0144 or dat:HRM2_26580

27. 2-oxoglutarate synthase (rxn31312_c), EC 1.2.7.3
   CO2 + H+ + Succinyl-CoA + Reducedferredoxin <=> CoA + 2-Oxoglutarate + Oxidizedferredoxin  (cytosol)
   Genes: ddn:DND132_1252

28. rxn41598_c, EC 1.18.6.2
   12 Reduced-ferredoxins + 40 H2O + 40 ATP + N2 <=> 12 Oxidized-ferredoxins + 40 ADP + 40 Phosphate + 2 NH3 + 26 H+ + 3 H2  (cytosol)

29. 2-Propyn-1-al:NAD+ oxidoreductase (rxn32956_c), EC 1.2.1.3
   2-Propyn-1-al + H2O + NAD <=> Propynoate + NADH + 2 H+  (cytosol)
   Genes: caer:CSV91_00490

30. Monocarboxylic acid amide amidohydrolase (rxn06522_c), EC 3.5.1.4
   Monocarboxylic acid amide + H2O <=> Carboxylic acid + NH3  (cytosol)
   Genes: lagg:B0E33_10030 or vei:Veis_0353

31. Purine-Nucleoside:Phosphate Ribosyltransferase (rxn01684_c), EC 2.4.2.1
   Purine + Ribose 1-phosphate => Nebularine + Phosphate  (cytosol)
   Genes: olo:ADJ70_08330

32. CTP:tRNA cytidylyltransferase (rxn16221_c), EC 2.7.7.72
   tRNA with a 3' cytidine + CTP <=> tRNA with a 3' CC + PPi + H+  (cytosol)
   Genes: caer:CSV91_02585

33. ATP:tRNA adenylyltransferase (rxn16223_c), EC 2.7.7.72
   tRNA with a 3' CC + ATP <=> tRNA with a 3' CCA end + PPi + H+  (cytosol)
   Genes: caer:CSV91_02585

34. Acylphosphatase (rxn34191_c), EC 3.6.1.7
   1,3-Bisphospho-D-glycerate + H2O => Phosphate + H+ + 3-Phosphoglycerate  (cytosol)
   Genes: caer:CSV91_01075 or pecq:AD017_30410

35. UDP-glucose:ditrans,octacis-undecaprenyl-phosphate glucose phosphotransferase (rxn16485_c), EC 2.7.8.31
   (2Z,6Z,10Z,14Z,18Z,22Z,26Z,30Z,34E,38E)-3,7,11,15,19,23,27,31,35,39,43-undecamethyltetratetraconta-2,6,10,14,18,22,26,30,34,38,42-undecaen-1-yl phosphate + UDP-glucose <=> alpha-D-Glucopyranosyl-diphospho-ditrans,octacis-undecaprenol + UMP  (cytosol)
   Genes: hpel:HZS54_06045 or pbor:BSF38_00473

36. Aconitate Hydratase, Glyoxysome (rxn35518_c), EC 4.2.1.3
   Citrate <=> Isocitrate  (cytosol)
   Genes: caer:CSV91_08490

37. ATP:N-acetyl-D-glucosamine 1-phosphotransferase (rxn15882_c), EC 2.7.1.162
   N-Acetyl-beta-D-glucosamine + ATP <=> 2-acetamido-2-deoxy-1-O-phosphonato-alpha-D-glucopyranose + ADP + H+  (cytosol)
   Genes: mro:MROS_1678 or rei:IE4771_CH00029

38. Acetaldehyde oxime hydro-lyase (rxn02030_c), EC 4.99.1.5
   Aldoxime <=> R-CN + H2O  (cytosol)
   Genes: noh:G5V57_16060

39. Nicotinate Nucleotide Pyrophosphate Phosphoribosyltransferase Carboxylating (rxn31437_c)
   H+ + 5 PRPP + 3 Quinolinate => 6 PPi + 13 CO + 3 Nicotinate ribonucleotide  (cytosol)
   Genes: caer:CSV91_08455

40. 4-(phosphonooxy)threonine:NAD oxidoreductase (rxn11663_c), EC 1.1.1.262
   NAD + 4-(Phosphonooxy)-threonine => NADH + CO2 + 3-Amino-2-oxopropyl phosphate  (cytosol)
   Genes: rhj:HZY79_12550

41. Atp:L-Selenomethione S-Adenosyltransferase (rxn03264_c), EC 2.5.1.6
   H2O + ATP + Selenomethionine <=> Se-Adenosylselenomethionine + Phosphate + PPi + H+  (cytosol)
   Genes: caer:CSV91_02750

42. Os03g0599800 protein (rxn21936_c), EC 5.4.99.30
   UDP-L-arabinofuranose <=> UDP-L-arabinose  (cytosol)
   Genes: caer:CSV91_01425

43. dTDPglucose 4-epimerase (rxn32605_c), EC 5.1.3.2
   dTDPglucose <=> dTDP-galactose  (cytosol)
   Genes: caer:CSV91_06785

44. rxn03282 (rxn03282_c), EC 1.1.1.1
   5beta-Cholestane-3alpha,7alpha,26-triol + NAD <=> NADH + H+ + 3alpha,7alpha-Dihydroxy-5beta-cholestan-26-al  (cytosol)
   Genes: ttm:Tthe_0864

45. 3alpha,7alpha-Dihydroxy-5beta-cholestan-26-al:NAD+ oxidoreductase (rxn33557_c), EC 1.2.1.3
   3alpha,7alpha-Dihydroxy-5beta-cholestan-26-al + H2O + NAD <=> 3alpha,7alpha-Dihydroxy-5beta-cholestanate + NADH + 2 H+  (cytosol)
   Genes: caer:CSV91_00490

46. Fructokinase (rxn33497_c), EC 2.7.1.1, 2.7.1.4
   ATP + D-Fructose <=> ADP + H+ + D-fructose-6-phosphate  (cytosol)
   Genes: caer:CSV91_03945

47. Deoxycytidine kinase (rxn38868_c), EC 2.7.1.74
   ATP + Deoxycytidine => H+ + dCMP + dGDP  (cytosol)

48. Fatty acid oxidation (tetradecanoate) (rxn10105_c)
   6 NADH + PPi + AMP + 7 Acetyl-CoA + 7 H+ + 6 FADH2 => Myristic acid + 6 H2O + ATP + 6 NAD + 7 CoA + 6 FAD  (cytosol)

49. Lysophospholipase L2 (2-acylglycerophosphotidate, n-C14:0) (rxn08818_c), EC 3.1.1.5
   2-tetradecanoyl-sn-glycerol 3-phosphate + H2O <=> 2 H+ + Glycerol-3-phosphate + Myristic acid  (cytosol)

50. Phosphatidylglycerol synthase (n-C16:0) (rxn09111_c), EC 2.7.8.5
   CDP-1,2-dihexadecanoylglycerol + Glycerol-3-phosphate <=> Phosphatidylglycerophosphate dihexadecanoyl + CMP  (cytosol)

51. Lipid composition (lipid_rxn)
   0.005 Phosphatidylglycerophosphate ditetradecanoyl + 0.005 Phosphatidylglycerophosphate dihexadecanoyl + 0.005 Phosphatidylglycerol dioctadecanoyl + 0.005 Diglucosyl-1,2 dipalmitoylglycerol + 0.005 Diglucosyl-1,2 dimyristoylglycerol + 0.005 Monoglucosyl-1,2 dipalmitoylglycerol + 0.005 Monoglucosyl-1,2 dimyristoylglycerol => Lipid  (cytosol)

52. Lysophospholipase L2 (2-acylglycerophosphotidate, n-C16:0) (rxn08820_c), EC 3.1.1.5
   H2O + 2-hexadecanoyl-sn-glycerol 3-phosphate <=> 2 H+ + Glycerol-3-phosphate + Palmitate  (cytosol)

53. Lysophospholipase L1 (2-acylglycerophosphotidate, n-C18:0) (periplasm) (rxn08801_c), EC 3.1.1.5
   1-octadecanoyl-sn-glycerol 3-phosphate + H2O <=> H+ + Glycerol-3-phosphate + ocdca  (cytosol)

54. Phosphatidylglycerol synthase (n-C14:0) (rxn09109_c), EC 2.7.8.5
   Glycerol-3-phosphate + CDP-1,2-ditetradecanoylglycerol <=> Phosphatidylglycerophosphate ditetradecanoyl + CMP  (cytosol)

55. Phospholipase A2 (phosphatidate, n-C18:0) (periplasm) (rxn09149_c), EC 3.1.1.4
   H2O + 1,2-dioctadecanoyl-sn-glycerol 3-phosphate <=> 2 H+ + ocdca + 1-octadecanoyl-sn-glycerol 3-phosphate  (cytosol)

56. Phospholipase A1 (phosphatidate, n-C16:0) (periplasm) (rxn09126_c), EC 3.1.1.32
   1,2-dihexadecanoyl-sn-glycerol 3-phosphate + H2O <=> 2-hexadecanoyl-sn-glycerol 3-phosphate + H+ + Palmitate  (cytosol)

57. Phospholipase A1 (phosphatidate, n-C14:0) (periplasm) (rxn09124_c), EC 3.1.1.32
   H2O + 1,2-ditetradecanoyl-sn-glycerol 3-phosphate <=> H+ + Myristic acid + 2-tetradecanoyl-sn-glycerol 3-phosphate  (cytosol)

58. Ferrocytochrome C Oxygen Oxidoreductase (rxn31385_c)
   3 O2 + 12 H+ + 4 Cytochrome c2+ <=> 6 H2O + 4 Cytochrome c3+  (cytosol)

59. Lumped Isoleucine Synthesis (rxn33937_c), EC 1.1.1.86, 4.2.1.9
   2-Aceto-2-hydroxybutanoate + NADPH + H+ <=> H2O + NADP + 3MOP  (cytosol)

60. Peptidoglycan synthesis (peptidoglycan_rxn)
   Undecaprenyl-diphospho-N-acetylmuramoyl-(N-acetylglucosamine)-L-alanyl-gamma-D-glutamyl-L-lysyl-D-alanyl-D-alanine + Undecaprenyl-diphospho-N-acetylmuramoyl--N-acetylglucosamine-L-ala-D-glu-meso-2-6-diaminopimeloyl-D-ala-D-ala + 4 ATP + H2O => generic peptidoglycan (mass) + Bactoprenyl diphosphate + 0.5 D-Alanine + 4 ADP + 4 Phosphate  (cytosol)

61. UDP-N-acetylmuramoyl-L-alanyl-gamma-D-glutamyl-L-lysyl-D-alanyl-D-alanine carboxypeptidase (rxn14121_c)
   H2O + UDPMurAc(oyl-L-Ala-D-gamma-Glu-L-Lys-D-Ala-D-Ala) <=> UDP-N-acetylmuramoyl-L-alanyl-D-glutamyl-L-lysyl-D-alanine + D-Alanine  (cytosol)

62. Udp-N-Acetylmuramoyl-L-Alanyl-Gamma-D-Glutamyl-L-Lysyl-D-Alanyl-D-Alanine Carboxypeptidase (rxn06744_c), EC 3.4.17.8
   H2O + UDP-N-acetylmuramoyl-L-alanyl-D-glutamyl-L-lysyl-D-alanyl-D-alanine <=> UDP-N-acetylmuramoyl-L-alanyl-D-glutamyl-L-lysyl-D-alanine + D-Alanine  (cytosol)

63. Gram positive cell wall biosynthesis (GmPos_cellwall)
   0.05 Teichoic acid + 1.5 generic peptidoglycan (mass) => Cell Wall polymer  (cytosol)

64. Sodium Pump (rxn18910_c), EC 3.6.3.9, 7.2.2.l
   2 K+ [extracellular] + H2O [extracellular] + ATP [cytosol] + 3 Na+ [extracellular] <=> 2 K+ [cytosol] + ADP [cytosol] + Phosphate [cytosol] + H+ [cytosol] + 3 Na+ [cytosol]

65. alcohol dehydrogenase [NAD(P)+] (rxn35958_c), EC 1.1.1.71
   Fenchyl alcohol + NAD + H+ <=> (R)-(+)-Citronellal + NADH  (cytosol)

66. Aldehyde Dehydrogenase [Nad(P)+] (rxn36480_c), EC 1.2.1.5
   H2O + NAD + (R)-(+)-Citronellal <=> Decanoate + NADH  (cytosol)

67. Fatty acid oxidation (octadecanoate) (rxn10106_c)
   8 NADH + PPi + AMP + 9 Acetyl-CoA + 9 H+ + 8 FADH2 => ocdca + 8 H2O + ATP + 8 NAD + 9 CoA + 8 FAD  (cytosol)

68. FA_Synth (rxn30666_c)
   H2O + 7 ATP + 14 NADPH + 8 Acetyl-CoA + 6 H+ => 14 NADP + 7 ADP + 7 Phosphate + 8 CoA + Palmitate  (cytosol)

69. Triphosphate phosphohydrolase (rxn00106_c), EC 3.6.1.1, 3.6.1.25
   H2O + Triphosphate <=> Phosphate + PPi + H+  (cytosol)

70. DNA replication (dna_rxn)
   dATP + 0.5 dCTP + TTP + 0.5 dGTP + 4 ATP + H2O => DNA replication + 4 ADP + 4 Phosphate + PPi  (cytosol)

71. Teichoic acid biosynthesis (teichoicacid_rxn)
   N-Acetyl-beta-D-mannosaminyl-1,4-N-acetyl-D- glucosaminyldiphosphoundecaprenol + CDPglycerol => Teichoic acid + CMP  (cytosol)

72. Urishiol Oxidase (rxn39004_c), EC 1.10.3.2
   4 Catechol + O2 + Quinol => 2 H2O + H+ + 5 (4-hydroxyphenyl)oxidanyl  (cytosol)

73. Cofactor Pool (cofactor_rxn)
   0.005 Ca2+ + 0.005 Fe2+ + 0.005 BIOT + 0.005 PAN + 0.005 Pyridoxol + 0.005 Folate + 0.005 Nicotinamide + 0.005 ABEE + 0.005 Riboflavin + 0.005 Thiamin + 0.005 Co2+ + 0.005 Mn2+ + 0.005 Mg + 0.005 Na+ + 0.005 K+ + 0.005 Cl- + 0.005 Acetyl-CoA + 0.0005 CoA + 0.0005 FAD + 0.005 NAD + 0.005 NADH + 0.005 NADP + 0.005 NADPH + 0.005 ATP + 0.005 ADP + 0.5 Phosphate + 0.005 PPi + 0.005 GTP + 0.005 GDP => Cofactor Pool  (cytosol)

74. diacylglycerol kinase (n-C14:0) (rxn08295_c), EC 2.7.1.107
   1,2-Diacyl-sn-glycerol ditetradecanoyl + ATP <=> 1,2-ditetradecanoyl-sn-glycerol 3-phosphate + ADP  (cytosol)

75. CDP-diacylglycerol synthetase (n-C14:0) (rxn08307_c), EC 2.7.7.41
   CTP + 1,2-ditetradecanoyl-sn-glycerol 3-phosphate <=> CDP-1,2-ditetradecanoylglycerol + PPi + H+  (cytosol)

76. RNA transcription (rna_rxn)
   0.5 CTP + 0.5 UTP + 2 ATP + 0.5 GTP + H2O => RNA transcription + 2 ADP + 2 Phosphate + PPi  (cytosol)

77. palmitoyl-UDP-glucosyltransferase (monoglucosyl) (rxn10280_c)
   1,2-Diacyl-sn-glycerol dihexadecanoyl + UDP-glucose <=> UDP + Monoglucosyl-1,2 dipalmitoylglycerol  (cytosol)

78. palmitoyl-UDP-glucosyltransferase (diglucosyl) (rxn10271_c)
   Monoglucosyl-1,2 dipalmitoylglycerol + UDP-glucose <=> Diglucosyl-1,2 dipalmitoylglycerol + UDP  (cytosol)

79. 4-Aminobenzoate Hydroxylase (rxn18920_c), EC 1.14.13.27
   NADH-P-OR-NOP + O2 + 2 H+ + ABEE <=> NAD(P)+ + H2O + CO2 + p-Aminophenol  (cytosol)

80. Hydrogen selenide:NADP+ oxidoreductase (rxn06418_c), EC 1.8.1.2
   3 H2O + 3 NADPH + Selenide <=> 3 NADP + 10 H+ + Selenite  (cytosol)

81. diacylglycerol kinase (n-C16:0) (rxn34879_c), EC 2.7.1.107
   ATP + 1,2-Diacyl-sn-glycerol dihexadecanoyl <=> ADP + 1,2-dihexadecanoyl-sn-glycerol 3-phosphate  (cytosol)

82. CDP-diacylglycerol synthetase (n-C16:0) (rxn08309_c), EC 2.7.7.41
   CTP + 1,2-dihexadecanoyl-sn-glycerol 3-phosphate <=> PPi + H+ + CDP-1,2-dihexadecanoylglycerol  (cytosol)

83. myristoyl-UDP-glucosyltransferase (monoglucosyl) (rxn10281_c)
   UDP-glucose + 1,2-Diacyl-sn-glycerol ditetradecanoyl <=> UDP + Monoglucosyl-1,2 dimyristoylglycerol  (cytosol)

84. myristoyl-UDP-glucosyltransferase (diglucosyl) (rxn10272_c)
   Monoglucosyl-1,2 dimyristoylglycerol + UDP-glucose <=> Diglucosyl-1,2 dimyristoylglycerol + UDP  (cytosol)

85. mevalonate kinase (gtp) (rxn09615_c)
   GTP + Mevalonic acid <=> GDP + H+ + 5-phosphomevalonate  (cytosol)

86. rxn40643_c, EC 1.14.14.47
   4 O2 + 2 L-Arginine + 4 H+ + 3 Reduced-flavodoxins <=> 4 H2O + 2 Citrulline + 2 NO + 3 Oxidized-flavodoxins  (cytosol)

87. Acetyl-Coa Carboxylase (Biotin-Dependent) (rxn34705_c), EC 6.4.1.2
   Carboxybiotin-carboxyl-carrier protein + Acetyl-CoA <=> Malonyl-CoA + Holo-[carboxylase]  (cytosol)
   Genes: lfr:LC40_0226

88. fatty acid synthase (n-C8:0), lumped reaction (rxn09420_c)
   6 NADPH + Acetyl-CoA + 8 H+ + 3 Malonyl-CoA => octanoate + 2 H2O + 6 NADP + 4 CoA + 3 CO2  (cytosol)

89. fatty acid synthase (n-C10:0) (rxn09443_c)
   2 NADPH + 3 H+ + Malonyl-CoA + octanoate => H2O + 2 NADP + CoA + CO2 + Decanoate  (cytosol)

90. biotin carboxylase (rxn34708_c), EC 6.3.4.14
   ATP + H2CO3 + Holo-[carboxylase] <=> ADP + Phosphate + H+ + Carboxybiotin-carboxyl-carrier protein  (cytosol)
   Genes: caer:CSV91_05245

91. cardiolipin hydrolase (periplasm, n-C18:0) (rxn08224_c)
   cardiolipin tetraoctadecanoyl + H2O <=> 1,2-dioctadecanoyl-sn-glycerol 3-phosphate + Phosphatidylglycerol dioctadecanoyl  (cytosol)

92. cardiolipin synthase (periplasmic, n-C18:0) (rxn08231_c)
   2 Phosphatidylglycerol dioctadecanoyl <=> Glycerol + cardiolipin tetraoctadecanoyl  (cytosol)

Genes: caer:CSV91_09515, caer:CSV91_07815, caer:CSV91_07785, caer:CSV91_08230, caer:CSV91_08375, caer:CSV91_06455, cph:Cpha266_2341, this:HZT40_01845, ag:CAA35093, wsu:WS0344, vgo:GJW-30_1_02750, rpod:E0E05_07375, ddf:DEFDS_0225, cpaf:C6V80_04745, afw:Anae109_2257, pcay:FRD00_14370, gph:GEMMAAP_03145, daf:Desaf_1648, phc:BBI08_11035, mgm:Mmc1_2943, cdrk:B9W14_09790, psin:CAK95_22000, gba:J421_2715, saci:Sinac_6650, dat:HRM2_10850, abao:BEQ56_10805, caer:CSV91_02250, kst:KSMBR1_2007, brj:BKD03_09870, pmob:HG718_01310, nmv:NITMOv2_0338, brq:CIT40_27720, nha:Nham_3564, kna:B0W47_02390, ksc:CD178_02331, rpe:RPE_1761, pms:KNP414_06207, lrs:PX52LOC_03356, sta:STHERM_c19760, psf:PSE_3210, caer:CSV91_04255, gpa:GPA_17490, sro:Sros_5941, btp:D805_0402, btn:BTF1_24545, mfun:GXM21_11215, cth:Cthe_0605, erz:ER308_10870, tpi:TREPR_3204, caer:CSV91_06655, aeq:AEQU_1955, caer:CSV91_04475, caer:CSV91_01095, caer:CSV91_01745, beo:BEH_13940, alf:CFBP5473_24040, bacq:DOE78_04960, ppm:PPSC2_08130, cgo:Corgl_0706, caer:CSV91_08815, psei:GCE65_08370, noa:BKM31_32915, now:GBF35_11770, lfr:LC40_0226, dbr:Deba_1858, bast:BAST_0900, caer:CSV91_04480, the:GQS_07470, emi:Emin_1130, chiz:HQ393_09295, mfo:Metfor_0144, dat:HRM2_26580, caer:CSV91_00490, lagg:B0E33_10030, vei:Veis_0353, olo:ADJ70_08330, caer:CSV91_02585, caer:CSV91_05245, caer:CSV91_01075, pecq:AD017_30410, hpel:HZS54_06045, pbor:BSF38_00473, caer:CSV91_08490, mro:MROS_1678, rei:IE4771_CH00029, cgo:Corgl_0816, noh:G5V57_16060, caer:CSV91_08455, rhj:HZY79_12550, ddn:DND132_1252, caer:CSV91_02750, caer:CSV91_01425, caer:CSV91_06785, ttm:Tthe_0864, caer:CSV91_03945